# Biotin metabolism - Moraxella sp. K02
KEGG pathway mork00780
Organism: Moraxella sp. K02 (Prokaryotes > Bacteria > other Gammaproteobacteria > Moraxella)
Projected from a reference pathway through KEGG orthologs, so not all of it need apply to this organism.
Only part of this genome's gene assignments is listed here.
Class: Metabolism > Metabolism of cofactors and vitamins

Biotin (vitamin H or vitamin B7) is the essential cofactor of biotin-dependent carboxylases, such as pyruvate carboxylase and acetyl-CoA carboxylase. Mammals cannot synthesize biotin, while in bacteria, fungi, and plants it is synthesized from pimelate thioester through different pathways. In E. coli and many organisms, pimelate thioester is derived from malonyl-ACP. The pathway starts with the methylation to malonyl-ACP methyl ester, followed by the fatty acid chain elongation cycle to form pimeloyl-ACP methyl ester, which is then demethylated to form pimeloyl-ACP. Pimeloyl-ACP is converted to biotin through the final four steps in the biotin bicyclic ring assembly, which are conserved among biotin-producing organisms. In B. subtilis, biotin is derived from pimeloyl-ACP formed by oxidative cleavage of long-chain acyl-ACPs. Some bacteria synthesize biotin from pimeloyl-CoA derived from pimelate. Biotin is covalently attached to biotin-dependent carboxylase by biotin protein ligase, also known as holocarboxylase synthase in mammals, to form an active holocarboxylase. After degradation of the biotinylated carboxylase into biocytin, it is further degraded by biotinidase to release free biotin, which is recycled in holocarboxylase synthesis. Biotin is catabolized by beta-oxidation of the valeric acid side chain or oxidation of sulfur in the heterocyclic ring.

Biotin biosynthesis, pimeloyl-ACP/CoA => biotin (module M00123, complete in this genome):
Step 1: Pimeloyl-[acyl-carrier protein] => 8-Amino-7-oxononanoate. Pimeloyl-[acyl-carrier protein] + L-Alanine <=> 8-Amino-7-oxononanoate + Acyl-carrier protein + CO2 (R10124, EC 2.3.1.47). Catalysed by 8-amino-7-oxononanoate synthase: bioF (MOXK02_19610).
Step 2: New starting compound: Pimeloyl-CoA => 8-Amino-7-oxononanoate. Pimeloyl-CoA + L-Alanine <=> 8-Amino-7-oxononanoate + CoA + CO2 (R03210, EC 2.3.1.47). Catalysed by 8-amino-7-oxononanoate synthase: bioF.
Step 3: 8-Amino-7-oxononanoate => 7,8-Diaminononanoate. Reaction R03231.
Step 4: 7,8-Diaminononanoate => Dethiobiotin. ATP + 7,8-Diaminononanoate + CO2 <=> ADP + Orthophosphate + Dethiobiotin (R03182, EC 6.3.3.3). Catalysed by dethiobiotin synthetase: bioD (MOXK02_04110).
Step 5: Dethiobiotin => Biotin. Dethiobiotin + Sulfur donor + 2 S-Adenosyl-L-methionine + 2 e- + 2 H+ <=> Biotin + 2 L-Methionine + 2 5'-Deoxyadenosine (R01078, EC 2.8.1.6). Catalysed by biotin synthase: bioB (MOXK02_19600).

Further reactions:
- Malonyl-[acp] methyl ester => 3-Ketoglutaryl-[acp] methyl ester. Malonyl-[acp] methyl ester + Malonyl-[acyl-carrier protein] <=> 3-Ketoglutaryl-[acp] methyl ester + CO2 + Acyl-carrier protein (R10115, EC 2.3.1.179, 2.3.1.41). Catalysed by 3-oxoacyl-[acyl-carrier-protein] synthase I: fabB (MOXK02_15160); 3-oxoacyl-[acyl-carrier-protein] synthase II: fabF (MOXK02_21880).
- 3-Hydroxyglutaryl-[acp] methyl ester => Enoylglutaryl-[acp] methyl ester. 3-Hydroxyglutaryl-[acp] methyl ester <=> Enoylglutaryl-[acp] methyl ester + H2O (R10117, EC 4.2.1.59). Catalysed by 3-hydroxyacyl-[acyl-carrier-protein] dehydratase: fabZ (MOXK02_09280).
- Glutaryl-[acp] methyl ester => 3-Ketopimeloyl-[acp] methyl ester. Glutaryl-[acp] methyl ester + Malonyl-[acyl-carrier protein] <=> 3-Ketopimeloyl-[acp] methyl ester + CO2 + Acyl-carrier protein (R10119, EC 2.3.1.179, 2.3.1.41). Catalysed by 3-oxoacyl-[acyl-carrier-protein] synthase I: fabB; 3-oxoacyl-[acyl-carrier-protein] synthase II: fabF.
- 3-Hydroxypimeloyl-[acp] methyl ester => Enoylpimeloyl-[acp] methyl ester. 3-Hydroxypimeloyl-[acp] methyl ester <=> Enoylpimeloyl-[acp] methyl ester + H2O (R10121, EC 4.2.1.59). Catalysed by 3-hydroxyacyl-[acyl-carrier-protein] dehydratase: fabZ.
- 8-Amino-7-(carboxyamino)nonanoate => Dethiobiotin. 8-Amino-7-(carboxyamino)nonanoate + ATP <=> Dethiobiotin + ADP + Orthophosphate (R12934, EC 6.3.3.3). Catalysed by dethiobiotin synthetase: bioD.

Modules complete in this genome:
- Biotin biosynthesis, pimeloyl-ACP/CoA => biotin (M00123)
